One subsystem of Listeria_grayi_DSM_20601 (opencobra/cobratoolbox), a genome-scale metabolic model of Listeria grayi DSM 20601: 3 reactions and 3 genes.

1. prephenate dehydrogenase, EC 1.3.1.12
   NAD+ + Prephenate → CO2 + NADH + 3-(4-hydroxyphenyl)pyruvate  (cytosol)
   Genes: 525367.9.peg.1720

2. tyrosine transaminase, EC 2.6.1.1, 2.6.1.5, 2.6.1.57
   2-Oxoglutarate + L-tyrosine ⇌ L-glutamate(1-) + 3-(4-hydroxyphenyl)pyruvate  (cytosol)
   Genes: 525367.9.peg.1719 or (525367.9.peg.1719 and 525367.9.peg.2380)

3. PrephenateNADP+ oxidoreductase(decarboxylating), EC 1.3.1.13
   NADP+ + Prephenate → NADPH + CO2 + 3-(4-hydroxyphenyl)pyruvate  (cytosol)
   Genes: 525367.9.peg.1720

Subsystem: Tyrosine metabolism